One subsystem of miBC2022_Adlercreutzia_agrestimuris_DSM109821-draft (thh32/MiMiC2), a genome-scale metabolic model of an organism or community that the file does not name: 4 reactions and 1 gene.

1. 3alpha-Hydroxy-5beta-cholanate:NAD+ oxidoreductase, EC 1.1.1.52
   NAD + Lithocholate ⇌ H+ + NADH + 3-Oxo-5beta-cholanate  (cytosol)
   Genes: NODE_4_length_266613_cov_517.360375_109518_111287

2. 3,7,12-trioxo-5beta-cholanate dehydrogenase, EC 1.1.1.52
   NAD + Cholate ⇌ H+ + NADH + (5beta,7alpha,12alpha)-7,12-dihydroxy-3-oxocholan-24-oate  (cytosol)
   Genes: NODE_4_length_266613_cov_517.360375_109518_111287

3. rxn45097_c0, EC 1.1.1.52
   NAD + Deoxycholate ⇌ H+ + NADH + (5beta,12alpha)-12-hydroxy-3-oxocholan-24-oate  (cytosol)
   Genes: NODE_4_length_266613_cov_517.360375_109518_111287

4. 3-alpha hydroxysteroid dehydrogenase, NAD+ dependent, EC 1.1.1.52
   NAD [cytosol] + Cholate [extracellular space] ⇌ H+ [cytosol] + NADH [cytosol] + (5beta,7alpha,12alpha)-7,12-dihydroxy-3-oxocholan-24-oate [extracellular space]
   Genes: NODE_4_length_266613_cov_517.360375_109518_111287

Subsystem: BAI-PWY